NAD biosynthesis from 2-amino-3-carboxymuconate semialdehyde in an organism or community that the file does not name
Subsystem of GCA_001314995.1 (dienerlab/2026_strain_course), a genome-scale metabolic model of an organism or community that the file does not name. It holds 6 reactions and 3 genes.

1. ATP:nicotinamide-nucleotide adenylyltransferase (rxn00105_c0), EC 2.7.7.18
   ATP + Nicotinamide ribonucleotide <-> NAD + PPi  (cytosol)
   Genes: CP012938_1_1923
   KEGG R00137; MetaNetX MNXR95841

2. rxn02989 (rxn02989_c0)
   2-Amino-3-carboxymuconate semialdehyde -> H2O + Quinolinate  (cytosol)
   KEGG R04293; MetaNetX MNXR103396

3. Nicotinate-nucleotide:pyrophosphate phosphoribosyltransferase (carboxylating) (rxn02402_c0), EC 2.4.2.19
   H+ + PRPP + Quinolinate -> CO2 + PPi + Nicotinate ribonucleotide  (cytosol)
   Genes: CP012938_1_1621
   KEGG R03348; MetaNetX MNXR101980

4. ATP:nicotinamide-nucleotide adenylyltransferase (rxn02155_c0), EC 2.7.7.18
   ATP + Nicotinate ribonucleotide <-> PPi + Deamido-NAD  (cytosol)
   Genes: CP012938_1_1923
   KEGG R03005; MetaNetX MNXR101978

5. deamido-NAD+:ammonia ligase (AMP-forming) (rxn00138_c0), EC 6.3.5.1
   ATP + NH3 + Deamido-NAD -> 2 H+ + NAD + AMP + PPi  (cytosol)
   Genes: CP012938_1_100
   KEGG R00189; MetaNetX MNXR101897

6. Deamido-NAD+:L-glutamine amido-ligase (AMP-forming) (rxn00190_c0), EC 6.3.5.1
   H2O + ATP + L-Glutamine + Deamido-NAD -> 2 H+ + NAD + AMP + L-Glutamate + PPi  (cytosol)
   Genes: CP012938_1_100
   KEGG R00257; MetaNetX MNXR97678

Genes: CP012938_1_1923, CP012938_1_100, CP012938_1_1621